One subsystem of EMBL GEMs Rhizobium rhizosphaerae MH17, a genome-scale metabolic model of Rhizobium rhizosphaerae MH17: 128 reactions and 18 genes.
The model file names no subsystems; reactions are grouped by the subsystem or pathway that their identifiers have in BiGG, VMH, KEGG or MetaCyc, so a group may be only a fragment of its pathway.

reaction | equation | compartment | EC | gene rule | PMID
Acyl-(acyl carrier protein):phosphate acyltransferase (C12:0) | Dodecanoyl-ACP (n-C12:0ACP) + H+ + Phosphate → Acyl carrier protein + Dodecanoly-phosphate (n-C12:0) | cytosol | - | WP_075633801.1 or (WP_075628971.1 and WP_075633801.1) | -
Acyl-phosphate:glycerol-3-phosphate acyltransferase (C12:0) | Dodecanoly-phosphate (n-C12:0) + Glycerol 3-phosphate → 1-dodecanoyl-sn-glycerol 3-phosphate + H+ + Phosphate | cytosol | - | WP_075634990.1 | -
1-tetradecanoyl-sn-glycerol 3-phosphate O-acyltransferase (n-C12:0) | 1-dodecanoyl-sn-glycerol 3-phosphate + Dodecanoyl-ACP (n-C12:0ACP) → Acyl carrier protein + 1,2-didodecanoyl-sn-glycerol 3-phosphate | cytosol | 2.3.1.51 | WP_075636343.1 | -
CDP-diacylglycerol synthetase (n-C12:0) | CTP + H+ + 1,2-didodecanoyl-sn-glycerol 3-phosphate → CDP-1,2-didodecanoylglycerol + Diphosphate | cytosol | 2.7.7.41 | WP_075634828.1 | -
Phosphatidylglycerol synthase (n-C12:0) | CDP-1,2-didodecanoylglycerol + Glycerol 3-phosphate → CMP + H+ + Phosphatidylglycerophosphate (didodecanoyl, n-C12:0) | cytosol | 2.7.8.5 | WP_075634384.1 | -
Phosphatidylglycerol phosphate phosphatase (n-C14:0) | H2O + Phosphatidylglycerophosphate (didodecanoyl, n-C12:0) → Phosphatidylglycerol (didodecanoyl, n-C12:0) + Phosphate | cytosol | 3.1.3.27 | - | -
Phosphatidylserine syntase (n-C12:0) | CDP-1,2-didodecanoylglycerol + L-Serine → CMP + H+ + Phosphatidylserine (didodecanoyl, n-C12:0) | cytosol | 2.7.8.8 | - | -
Phosphatidylserine decarboxylase (n-C12:0) | H+ + Phosphatidylserine (didodecanoyl, n-C12:0) → CO2 + Phosphatidylethanolamine (didodecanoyl, n-C12:0) | cytosol | 4.1.1.65 | WP_075634428.1 | -
Phosphatidate phosphatase (n-C12:0) | H2O + 1,2-didodecanoyl-sn-glycerol 3-phosphate → 1,2-Diacyl-sn-glycerol (didodecanoyl, n-C12:0) + Phosphate | cytosol | - | - | -
Diacylglycerol kinase (n-C12:0) | 1,2-Diacyl-sn-glycerol (didodecanoyl, n-C12:0) + ATP → ADP + H+ + 1,2-didodecanoyl-sn-glycerol 3-phosphate | cytosol | - | WP_075633722.1 | -
Acyl-(acyl carrier protein):phosphate acyltransferase (C14:0) | H+ + Myristoyl-ACP (n-C14:0ACP) + Phosphate → Acyl carrier protein + Tetradecanoyl-phosphate (n-C14:0) | cytosol | - | WP_075633801.1 or (WP_075628971.1 and WP_075633801.1) | -
Acyl-phosphate:glycerol-3-phosphate acyltransferase (C14:0) | Glycerol 3-phosphate + Tetradecanoyl-phosphate (n-C14:0) → 1-tetradecanoyl-sn-glycerol 3-phosphate + H+ + Phosphate | cytosol | - | WP_075634990.1 | -
1-tetradecanoyl-sn-glycerol 3-phosphate O-acyltransferase (n-C14:0) | 1-tetradecanoyl-sn-glycerol 3-phosphate + Myristoyl-ACP (n-C14:0ACP) → Acyl carrier protein + 1,2-ditetradecanoyl-sn-glycerol 3-phosphate | cytosol | 2.3.1.51 | WP_075636343.1 | -
CDP-diacylglycerol synthetase (n-C14:0) | CTP + H+ + 1,2-ditetradecanoyl-sn-glycerol 3-phosphate → CDP-1,2-ditetradecanoylglycerol + Diphosphate | cytosol | 2.7.7.41 | WP_075634828.1 | -
Phosphatidylglycerol synthase (n-C14:0) | CDP-1,2-ditetradecanoylglycerol + Glycerol 3-phosphate → CMP + H+ + Phosphatidylglycerophosphate (ditetradecanoyl, n-C14:0) | cytosol | - | WP_075634384.1 | -
Phosphatidylglycerol phosphate phosphatase (n-C14:0) | H2O + Phosphatidylglycerophosphate (ditetradecanoyl, n-C14:0) → Phosphatidylglycerol (ditetradecanoyl, n-C14:0) + Phosphate | cytosol | - | - | -
Phosphatidylserine syntase (n-C14:0) | CDP-1,2-ditetradecanoylglycerol + L-Serine → CMP + H+ + Phosphatidylserine (ditetradecanoyl, n-C14:0) | cytosol | - | - | -
Phosphatidylserine decarboxylase (n-C14:0) | H+ + Phosphatidylserine (ditetradecanoyl, n-C14:0) → CO2 + Phosphatidylethanolamine (ditetradecanoyl, n-C14:0) | cytosol | - | WP_075634428.1 | -
Phosphatidate phosphatase (n-C14:0) | H2O + 1,2-ditetradecanoyl-sn-glycerol 3-phosphate → 1,2-Diacyl-sn-glycerol (ditetradecanoyl, n-C14:0) + Phosphate | cytosol | - | - | -
Diacylglycerol kinase (n-C14:0) | 1,2-Diacyl-sn-glycerol (ditetradecanoyl, n-C14:0) + ATP → ADP + H+ + 1,2-ditetradecanoyl-sn-glycerol 3-phosphate | cytosol | - | WP_075633722.1 | -
Acyl-(acyl carrier protein):phosphate acyltransferase (C14:1) | H+ + Phosphate + Cis-tetradec-7-enoyl-[acyl-carrier protein] (n-C14:1) → Acyl carrier protein + Tetradecanoyl-phosphate (n-C14:1) | cytosol | - | WP_075633801.1 or (WP_075628971.1 and WP_075633801.1) | -
Acyl-phosphate:glycerol-3-phosphate acyltransferase (C14:1) | Glycerol 3-phosphate + Tetradecanoyl-phosphate (n-C14:1) → 1-tetradec-7-enoyl-sn-glycerol 3-phosphate + H+ + Phosphate | cytosol | - | WP_075634990.1 | -
1-tetradec-7-enoyl-sn-glycerol 3-phosphate O-acyltransferase (n-C14:1) | 1-tetradec-7-enoyl-sn-glycerol 3-phosphate + Cis-tetradec-7-enoyl-[acyl-carrier protein] (n-C14:1) → Acyl carrier protein + 1,2-ditetradec-7-enoyl-sn-glycerol 3-phosphate | cytosol | 2.3.1.51 | WP_075636343.1 | -
CDP-diacylglycerol synthetase (n-C14:1) | CTP + H+ + 1,2-ditetradec-7-enoyl-sn-glycerol 3-phosphate → CDP-1,2-ditetradec-7-enoylglycerol + Diphosphate | cytosol | 2.7.7.41 | WP_075634828.1 | -
Phosphatidylglycerol synthase (n-C14:1) | CDP-1,2-ditetradec-7-enoylglycerol + Glycerol 3-phosphate → CMP + H+ + Phosphatidylglycerophosphate (ditetradec-7-enoyl, n-C14:1) | cytosol | - | WP_075634384.1 | -
Phosphatidylglycerol phosphate phosphatase (n-C14:1) | H2O + Phosphatidylglycerophosphate (ditetradec-7-enoyl, n-C14:1) → Phosphatidylglycerol (ditetradec-7-enoyl, n-C14:1) + Phosphate | cytosol | - | - | -
Phosphatidylserine syntase (n-C14:1) | CDP-1,2-ditetradec-7-enoylglycerol + L-Serine → CMP + H+ + Phosphatidylserine (ditetradec-7-enoyl, n-C14:1) | cytosol | - | - | -
Phosphatidylserine decarboxylase (n-C14:1) | H+ + Phosphatidylserine (ditetradec-7-enoyl, n-C14:1) → CO2 + Phosphatidylethanolamine (ditetradec-7-enoyl, n-C14:1) | cytosol | - | WP_075634428.1 | -
Phosphatidate phosphatase (n-C14:1) | H2O + 1,2-ditetradec-7-enoyl-sn-glycerol 3-phosphate → 1,2-Diacyl-sn-glycerol (ditetradec-7-enoyl, n-C14:1) + Phosphate | cytosol | - | - | -
Diacylglycerol kinase (n-C14:1) | 1,2-Diacyl-sn-glycerol (ditetradec-7-enoyl, n-C14:1) + ATP → ADP + H+ + 1,2-ditetradec-7-enoyl-sn-glycerol 3-phosphate | cytosol | - | WP_075633722.1 | -
Acyl-(acyl carrier protein):phosphate acyltransferase (C16:0) | H+ + Palmitoyl-ACP (n-C16:0ACP) + Phosphate → Acyl carrier protein + Hexadecanoyl-phosphate (n-C16:0) | cytosol | - | WP_075633801.1 or (WP_075628971.1 and WP_075633801.1) | -
Acyl-phosphate:glycerol-3-phosphate acyltransferase (C16:0) | Glycerol 3-phosphate + Hexadecanoyl-phosphate (n-C16:0) → 1-hexadecanoyl-sn-glycerol 3-phosphate + H+ + Phosphate | cytosol | - | WP_075634990.1 | -
1-hexadecanoyl-sn-glycerol 3-phosphate O-acyltransferase (n-C16:0) | 1-hexadecanoyl-sn-glycerol 3-phosphate + Palmitoyl-ACP (n-C16:0ACP) → Acyl carrier protein + 1,2-dihexadecanoyl-sn-glycerol 3-phosphate | cytosol | 2.3.1.51 | WP_075636343.1 | -
CDP-diacylglycerol synthetase (n-C16:0) | CTP + H+ + 1,2-dihexadecanoyl-sn-glycerol 3-phosphate → CDP-1,2-dihexadecanoylglycerol + Diphosphate | cytosol | 2.7.7.41 | WP_075634828.1 | -
Phosphatidylglycerol synthase (n-C16:0) | CDP-1,2-dihexadecanoylglycerol + Glycerol 3-phosphate → CMP + H+ + Phosphatidylglycerophosphate (dihexadecanoyl, n-C16:0) | cytosol | 2.7.8.5 | WP_075634384.1 | -
Phosphatidylglycerol phosphate phosphatase (n-C16:0) | H2O + Phosphatidylglycerophosphate (dihexadecanoyl, n-C16:0) → Phosphatidylglycerol (dihexadecanoyl, n-C16:0) + Phosphate | cytosol | 3.1.3.27 | - | -
Phosphatidylserine syntase (n-C16:0) | CDP-1,2-dihexadecanoylglycerol + L-Serine → CMP + H+ + Phosphatidylserine (dihexadecanoyl, n-C16:0) | cytosol | 2.7.8.8 | WP_078057942.1 | -
Phosphatidylserine decarboxylase (n-C16:0) | H+ + Phosphatidylserine (dihexadecanoyl, n-C16:0) → CO2 + Phosphatidylethanolamine (dihexadecanoyl, n-C16:0) | cytosol | 4.1.1.65 | WP_075634428.1 | -
Phosphatidate phosphatase (n-C16:0) | H2O + 1,2-dihexadecanoyl-sn-glycerol 3-phosphate → 1,2-Diacyl-sn-glycerol (dihexadecanoyl, n-C16:0) + Phosphate | cytosol | 3.1.3.4 | - | -
Diacylglycerol kinase (n-C16:0) | 1,2-Diacyl-sn-glycerol (dihexadecanoyl, n-C16:0) + ATP → ADP + H+ + 1,2-dihexadecanoyl-sn-glycerol 3-phosphate | cytosol | 2.7.1.107 | WP_075633722.1 | -
Acyl-(acyl carrier protein):phosphate acyltransferase (C16:1) | H+ + Cis-hexadec-9-enoyl-[acyl-carrier protein] (n-C16:1) + Phosphate → Acyl carrier protein + Hexadecanoyl-phosphate (n-C16:1) | cytosol | - | WP_075633801.1 or (WP_075628971.1 and WP_075633801.1) | -
Acyl-phosphate:glycerol-3-phosphate acyltransferase (C16:1) | Glycerol 3-phosphate + Hexadecanoyl-phosphate (n-C16:1) → 1-hexadec-9-enoyl-sn-glycerol 3-phosphate + H+ + Phosphate | cytosol | - | WP_075634990.1 | -
1-hexadec-7-enoyl-sn-glycerol 3-phosphate O-acyltransferase (n-C16:1) | 1-hexadec-9-enoyl-sn-glycerol 3-phosphate + Cis-hexadec-9-enoyl-[acyl-carrier protein] (n-C16:1) → Acyl carrier protein + 1,2-dihexadec-9-enoyl-sn-glycerol 3-phosphate | cytosol | 2.3.1.51 | WP_075636343.1 | -
CDP-diacylglycerol synthetase (n-C16:1) | CTP + H+ + 1,2-dihexadec-9-enoyl-sn-glycerol 3-phosphate → CDP-1,2-dihexadec-9-enoylglycerol + Diphosphate | cytosol | 2.7.7.41 | WP_075634828.1 | -
Phosphatidylglycerol synthase (n-C16:1) | CDP-1,2-dihexadec-9-enoylglycerol + Glycerol 3-phosphate → CMP + H+ + Phosphatidylglycerophosphate (dihexadec-9-enoyl, n-C16:1) | cytosol | 2.7.8.5 | WP_075634384.1 | -
Phosphatidylglycerol phosphate phosphatase (n-C16:1) | H2O + Phosphatidylglycerophosphate (dihexadec-9-enoyl, n-C16:1) → Phosphatidylglycerol (dihexadec-9-enoyl, n-C16:1) + Phosphate | cytosol | 3.1.3.27 | - | -
Phosphatidylserine syntase (n-C16:1) | CDP-1,2-dihexadec-9-enoylglycerol + L-Serine → CMP + H+ + Phosphatidylserine (dihexadec-9-enoyl, n-C16:1) | cytosol | 2.7.8.8 | - | -
Phosphatidylserine decarboxylase (n-C16:1) | H+ + Phosphatidylserine (dihexadec-9-enoyl, n-C16:1) → CO2 + Phosphatidylethanolamine (dihexadec-9enoyl, n-C16:1) | cytosol | 4.1.1.65 | WP_075634428.1 | -
Phosphatidate phosphatase (n-C16:1) | H2O + 1,2-dihexadec-9-enoyl-sn-glycerol 3-phosphate → 1,2-Diacyl-sn-glycerol (dihexadec-9-enoyl, n-C16:1) + Phosphate | cytosol | - | - | -
Diacylglycerol kinase (n-C16:1) | 1,2-Diacyl-sn-glycerol (dihexadec-9-enoyl, n-C16:1) + ATP → ADP + H+ + 1,2-dihexadec-9-enoyl-sn-glycerol 3-phosphate | cytosol | - | WP_075633722.1 | -
Acyl-(acyl carrier protein):phosphate acyltransferase (C18:0) | H+ + Octadecanoyl-ACP (n-C18:0ACP) + Phosphate → Acyl carrier protein + Octadecanoyl-phosphate (n-C18:0) | cytosol | - | WP_075633801.1 or (WP_075628971.1 and WP_075633801.1) | -
Acyl-phosphate:glycerol-3-phosphate acyltransferase (C18:0) | Glycerol 3-phosphate + Octadecanoyl-phosphate (n-C18:0) → 1-octadecanoyl-sn-glycerol 3-phosphate + H+ + Phosphate | cytosol | - | WP_075634990.1 | -
1-octadecanoyl-sn-glycerol 3-phosphate O-acyltransferase (n-C18:0) | 1-octadecanoyl-sn-glycerol 3-phosphate + Octadecanoyl-ACP (n-C18:0ACP) → Acyl carrier protein + 1,2-dioctadecanoyl-sn-glycerol 3-phosphate | cytosol | 2.3.1.51 | WP_075636343.1 | -
CDP-diacylglycerol synthetase (n-C18:0) | CTP + H+ + 1,2-dioctadecanoyl-sn-glycerol 3-phosphate → CDP-1,2-dioctadecanoylglycerol + Diphosphate | cytosol | 2.7.7.41 | WP_075634828.1 | -
Phosphatidylglycerol synthase (n-C18:0) | CDP-1,2-dioctadecanoylglycerol + Glycerol 3-phosphate → CMP + H+ + Phosphatidylglycerophosphate (dioctadecanoyl, n-C18:0) | cytosol | 2.7.8.5 | WP_075634384.1 | -
Phosphatidylglycerol phosphate phosphatase (n-C18:0) | H2O + Phosphatidylglycerophosphate (dioctadecanoyl, n-C18:0) → Phosphatidylglycerol (dioctadecanoyl, n-C18:0) + Phosphate | cytosol | 3.1.3.27 | - | -
Phosphatidylserine syntase (n-C18:0) | CDP-1,2-dioctadecanoylglycerol + L-Serine → CMP + H+ + Phosphatidylserine (dioctadecanoyl, n-C18:0) | cytosol | 2.7.8.8 | WP_078057942.1 | -
Phosphatidylserine decarboxylase (n-C18:0) | H+ + Phosphatidylserine (dioctadecanoyl, n-C18:0) → CO2 + Phosphatidylethanolamine (dioctadecanoyl, n-C18:0) | cytosol | 4.1.1.65 | WP_075634428.1 | -
Phosphatidate phosphatase (n-C18:0) | H2O + 1,2-dioctadecanoyl-sn-glycerol 3-phosphate → 1,2-Diacyl-sn-glycerol (dioctadecanoyl, n-C18:0) + Phosphate | cytosol | - | - | -
Diacylglycerol kinase (n-C18:0) | 1,2-Diacyl-sn-glycerol (dioctadecanoyl, n-C18:0) + ATP → ADP + H+ + 1,2-dioctadecanoyl-sn-glycerol 3-phosphate | cytosol | - | WP_075633722.1 | -
Acyl-(acyl carrier protein):phosphate acyltransferase (C18:1) | H+ + Cis-octadec-11-enoyl-[acyl-carrier protein] (n-C18:1) + Phosphate → Acyl carrier protein + Octadecanoyl-phosphate (n-C18:1) | cytosol | - | WP_075633801.1 or (WP_075628971.1 and WP_075633801.1) | -
Acyl-phosphate:glycerol-3-phosphate acyltransferase (C18:1) | Glycerol 3-phosphate + Octadecanoyl-phosphate (n-C18:1) → 1-octadec-11-enoyl-sn-glycerol 3-phosphate + H+ + Phosphate | cytosol | - | WP_075634990.1 | -
1-octadec-7-enoyl-sn-glycerol 3-phosphate O-acyltransferase (n-C18:1) | 1-octadec-11-enoyl-sn-glycerol 3-phosphate + Cis-octadec-11-enoyl-[acyl-carrier protein] (n-C18:1) → Acyl carrier protein + 1,2-dioctadec-11-enoyl-sn-glycerol 3-phosphate | cytosol | 2.3.1.51 | WP_075636343.1 | -
CDP-diacylglycerol synthetase (n-C18:1) | CTP + H+ + 1,2-dioctadec-11-enoyl-sn-glycerol 3-phosphate → CDP-1,2-dioctadec-11-enoylglycerol + Diphosphate | cytosol | 2.7.7.41 | WP_075634828.1 | -
Phosphatidylglycerol synthase (n-C18:1) | CDP-1,2-dioctadec-11-enoylglycerol + Glycerol 3-phosphate → CMP + H+ + Phosphatidylglycerophosphate (dioctadec-11-enoyl, n-C18:1) | cytosol | 2.7.8.5 | WP_075634384.1 | -
Phosphatidylglycerol phosphate phosphatase (n-C18:1) | H2O + Phosphatidylglycerophosphate (dioctadec-11-enoyl, n-C18:1) → Phosphatidylglycerol (dioctadec-11-enoyl, n-C18:1) + Phosphate | cytosol | 3.1.3.27 | - | -
Phosphatidylserine syntase (n-C18:1) | CDP-1,2-dioctadec-11-enoylglycerol + L-Serine → CMP + H+ + Phosphatidylserine (dioctadec-11-enoyl, n-C18:1) | cytosol | 2.7.8.8 | - | -
Phosphatidylserine decarboxylase (n-C18:1) | H+ + Phosphatidylserine (dioctadec-11-enoyl, n-C18:1) → CO2 + Phosphatidylethanolamine (dioctadec-11-enoyl, n-C18:1) | cytosol | 4.1.1.65 | WP_075634428.1 | -
Phosphatidate phosphatase (n-C18:1) | H2O + 1,2-dioctadec-11-enoyl-sn-glycerol 3-phosphate → 1,2-Diacyl-sn-glycerol (dioctadec-11-enoyl, n-C18:1) + Phosphate | cytosol | - | - | -
Diacylglycerol kinase (n-C18:1) | 1,2-Diacyl-sn-glycerol (dioctadec-11-enoyl, n-C18:1) + ATP → ADP + H+ + 1,2-dioctadec-11-enoyl-sn-glycerol 3-phosphate | cytosol | - | WP_075633722.1 | -
Glycerophosphodiester phosphodiesterase (Glycerophosphocholine) | Sn-Glycero-3-phosphocholine + H2O → Choline + Glycerol 3-phosphate + H+ | cytosol | 3.1.4.46 | WP_075632843.1 or WP_075634835.1 | -
Glycerol-3-phosphate dehydrogenase (NAD) | Glycerol 3-phosphate + NAD+ ⇌ Dihydroxyacetone phosphate + H+ + NADH | cytosol | 1.1.1.94 | WP_075634323.1 or WP_075634556.1 | -
Glycerol-3-phosphate dehydrogenase (NADP) | Dihydroxyacetone phosphate + H+ + NADPH → Glycerol 3-phosphate + NADP+ | cytosol | 1.1.1.94 | WP_075634323.1 | -
Glycerophosphodiester phosphodiesterase (Glycerophosphoglycerol) | Glycerophosphoglycerol + H2O → Glycerol + Glycerol 3-phosphate + H+ | cytosol | 3.1.4.46 | WP_075632843.1 | -
Lysophospholipase L2 (2-acylglycerophosphoethanolamine, n-C16:0) | 2-Acyl-sn-glycero-3-phosphoethanolamine (n-C16:0) + H2O → Sn-Glycero-3-phosphoethanolamine + H+ + Hexadecanoate (n-C16:0) | cytosol | 3.1.1.5 | WP_075636208.1 or WP_078057834.1 | -
Glycerophosphodiester phosphodiesterase (Glycerophosphoethanolamine) | Sn-Glycero-3-phosphoethanolamine + H2O → Ethanolamine + Glycerol 3-phosphate + H+ | cytosol | 3.1.4.46 | WP_075632843.1 or WP_075634835.1 | -
Lysophospholipase L2 (2-acylglycerophosphoethanolamine, n-C18:0) | 2-Acyl-sn-glycero-3-phosphoethanolamine (n-C18:0) + H2O → Sn-Glycero-3-phosphoethanolamine + H+ + Octadecanoate (n-C18:0) | cytosol | 3.1.1.5 | WP_075636208.1 or WP_078057834.1 | -
Phosphatidylglycerol phosphate phosphatase (periplasm, n-C14:0) | H2O + Phosphatidylglycerophosphate (didodecanoyl, n-C12:0) → Phosphatidylglycerol (didodecanoyl, n-C12:0) + Phosphate | periplasm | 3.1.3.27 | - | -
Cardiolipin synthase (periplasmic, n-C12:0) | 2 Phosphatidylglycerol (didodecanoyl, n-C12:0) ⇌ Cardiolipin (tetradodecanoyl, n-C12:0) + Glycerol | periplasm | - | WP_075634362.1 or WP_075634813.1 | -
Cardiolipin hydrolase (periplasm, n-C12:0) | Cardiolipin (tetradodecanoyl, n-C12:0) + H2O → H+ + 1,2-didodecanoyl-sn-glycerol 3-phosphate + Phosphatidylglycerol (didodecanoyl, n-C12:0) | periplasm | - | - | -
Phospholipase A2 (phosphatidate, n-C12:0) (periplasm) | H2O + 1,2-didodecanoyl-sn-glycerol 3-phosphate → 1-dodecanoyl-sn-glycerol 3-phosphate + Dodecanoate (n-C12:0) + H+ | periplasm | 3.1.1.4 | - | -
Lysophospholipase L1 (2-acylglycerophosphotidate, n-C12:0) (periplasm) | 1-dodecanoyl-sn-glycerol 3-phosphate + H2O → Dodecanoate (n-C12:0) + Glycerol 3-phosphate + H+ | periplasm | 3.1.1.5 | WP_075634158.1 | -
Cardiolipin synthase (periplasmic, n-C14:0) | 2 Phosphatidylglycerol (ditetradecanoyl, n-C14:0) ⇌ Cardiolipin (tetratetradecanoyl, n-C14:0) + Glycerol | periplasm | - | WP_075634362.1 or WP_075634813.1 | -
Cardiolipin hydrolase (periplasm, n-C14:0) | Cardiolipin (tetratetradecanoyl, n-C14:0) + H2O → H+ + 1,2-ditetradecanoyl-sn-glycerol 3-phosphate + Phosphatidylglycerol (ditetradecanoyl, n-C14:0) | periplasm | - | - | -
Phospholipase A2 (phosphatidate, n-C14:0) (periplasm) | H2O + 1,2-ditetradecanoyl-sn-glycerol 3-phosphate → 1-tetradecanoyl-sn-glycerol 3-phosphate + H+ + Tetradecanoate (n-C14:0) | periplasm | 3.1.1.4 | - | -
Lysophospholipase L1 (2-acylglycerophosphotidate, n-C14:0) (periplasm) | 1-tetradecanoyl-sn-glycerol 3-phosphate + H2O → Glycerol 3-phosphate + H+ + Tetradecanoate (n-C14:0) | periplasm | 3.1.1.5 | WP_075634158.1 | -
Phospholipase A2 (phosphatidylglycerol, n-C14:0) (periplasm) | H2O + Phosphatidylglycerol (ditetradecanoyl, n-C14:0) → 1-Acyl-sn-glycero-3-phosphoglycerol (n-C14:0) + H+ + Tetradecanoate (n-C14:0) | periplasm | - | - | -
Lysophospholipase L1 (2-acylglycerophosphoglycerol, n-C14:0) (periplasm) | 1-Acyl-sn-glycero-3-phosphoglycerol (n-C14:0) + H2O → Glycerophosphoglycerol + H+ + Tetradecanoate (n-C14:0) | periplasm | - | WP_075634158.1 | -
Cardiolipin synthase (periplasmic, n-C14:1) | 2 Phosphatidylglycerol (ditetradec-7-enoyl, n-C14:1) ⇌ Cardiolipin (tetratetradec-7-enoyl, n-C14:1) + Glycerol | periplasm | - | WP_075634362.1 or WP_075634813.1 | -
Cardiolipin hydrolase (periplasm, n-C14:1) | Cardiolipin (tetratetradec-7-enoyl, n-C14:1) + H2O → H+ + 1,2-ditetradec-7-enoyl-sn-glycerol 3-phosphate + Phosphatidylglycerol (ditetradec-7-enoyl, n-C14:1) | periplasm | - | - | -
Phospholipase A2 (phosphatidate, n-C14:1) (periplasm) | H2O + 1,2-ditetradec-7-enoyl-sn-glycerol 3-phosphate → 1-tetradec-7-enoyl-sn-glycerol 3-phosphate + H+ + Tetradecenoate (n-C14:1) | periplasm | 3.1.1.4 | - | -
Lysophospholipase L1 (2-acylglycerophosphotidate, n-C14:1) (periplasm) | 1-tetradec-7-enoyl-sn-glycerol 3-phosphate + H2O → Glycerol 3-phosphate + H+ + Tetradecenoate (n-C14:1) | periplasm | 3.1.1.5 | WP_075634158.1 | -
Cardiolipin synthase (periplasmic, n-C16:0) | 2 Phosphatidylglycerol (dihexadecanoyl, n-C16:0) ⇌ Cardiolipin (tetrahexadecanoyl, n-C16:0) + Glycerol | periplasm | - | WP_075634362.1 or WP_075634813.1 | -
Cardiolipin hydrolase (periplasm, n-C16:0) | Cardiolipin (tetrahexadecanoyl, n-C16:0) + H2O → H+ + 1,2-dihexadecanoyl-sn-glycerol 3-phosphate + Phosphatidylglycerol (dihexadecanoyl, n-C16:0) | periplasm | - | - | -
Phospholipase A2 (phosphatidate, n-C16:0) (periplasm) | H2O + 1,2-dihexadecanoyl-sn-glycerol 3-phosphate → 1-hexadecanoyl-sn-glycerol 3-phosphate + H+ + Hexadecanoate (n-C16:0) | periplasm | 3.1.1.4 | - | -
Lysophospholipase L1 (2-acylglycerophosphotidate, n-C16:0) (periplasm) | 1-hexadecanoyl-sn-glycerol 3-phosphate + H2O → Glycerol 3-phosphate + H+ + Hexadecanoate (n-C16:0) | periplasm | 3.1.1.5 | WP_075634158.1 | -
Cardiolipin synthase (periplasmic, n-C16:1) | 2 Phosphatidylglycerol (dihexadec-9-enoyl, n-C16:1) ⇌ Cardiolipin (tetrahexadec-9-enoyl, n-C16:1) + Glycerol | periplasm | - | WP_075634362.1 or WP_075634813.1 | -
Cardiolipin hydrolase (periplasm, n-C16:1) | Cardiolipin (tetrahexadec-9-enoyl, n-C16:1) + H2O → H+ + 1,2-dihexadec-9-enoyl-sn-glycerol 3-phosphate + Phosphatidylglycerol (dihexadec-9-enoyl, n-C16:1) | periplasm | - | - | -
Phospholipase A2 (phosphatidate, n-C16:1) (periplasm) | H2O + 1,2-dihexadec-9-enoyl-sn-glycerol 3-phosphate → 1-hexadec-9-enoyl-sn-glycerol 3-phosphate + H+ + Hexadecenoate (n-C16:1) | periplasm | - | - | -
Lysophospholipase L1 (2-acylglycerophosphotidate, n-C16:1) (periplasm) | 1-hexadec-9-enoyl-sn-glycerol 3-phosphate + H2O → Glycerol 3-phosphate + H+ + Hexadecenoate (n-C16:1) | periplasm | - | WP_075634158.1 | -
Cardiolipin synthase (periplasmic, n-C18:0) | 2 Phosphatidylglycerol (dioctadecanoyl, n-C18:0) ⇌ Cardiolipin (tetraoctadecanoyl, n-C18:0) + Glycerol | periplasm | - | WP_075634362.1 or WP_075634813.1 | -
Cardiolipin hydrolase (periplasm, n-C18:0) | Cardiolipin (tetraoctadecanoyl, n-C18:0) + H2O → H+ + 1,2-dioctadecanoyl-sn-glycerol 3-phosphate + Phosphatidylglycerol (dioctadecanoyl, n-C18:0) | periplasm | - | - | -
Phospholipase A2 (phosphatidate, n-C18:0) (periplasm) | H2O + 1,2-dioctadecanoyl-sn-glycerol 3-phosphate → 1-octadecanoyl-sn-glycerol 3-phosphate + H+ + Octadecanoate (n-C18:0) | periplasm | 3.1.1.4 | - | -
Lysophospholipase L1 (2-acylglycerophosphotidate, n-C18:0) (periplasm) | 1-octadecanoyl-sn-glycerol 3-phosphate + H2O → Glycerol 3-phosphate + H+ + Octadecanoate (n-C18:0) | periplasm | 3.1.1.5 | WP_075634158.1 | -
Cardiolipin synthase (periplasmic, n-C18:1) | 2 Phosphatidylglycerol (dioctadec-11-enoyl, n-C18:1) ⇌ Cardiolipin (tetraoctadec-11-enoyl, n-C18:1) + Glycerol | periplasm | - | WP_075634362.1 or WP_075634813.1 | -
Cardiolipin hydrolase (periplasm, n-C18:1) | Cardiolipin (tetraoctadec-11-enoyl, n-C18:1) + H2O → H+ + 1,2-dioctadec-11-enoyl-sn-glycerol 3-phosphate + Phosphatidylglycerol (dioctadec-11-enoyl, n-C18:1) | periplasm | - | - | -
Phospholipase A2 (phosphatidate, n-C18:1) (periplasm) | H2O + 1,2-dioctadec-11-enoyl-sn-glycerol 3-phosphate → 1-octadec-11-enoyl-sn-glycerol 3-phosphate + H+ + Octadecenoate (n-C18:1) | periplasm | - | - | -
Lysophospholipase L1 (2-acylglycerophosphotidate, n-C18:1) (periplasm) | 1-octadec-11-enoyl-sn-glycerol 3-phosphate + H2O → Glycerol 3-phosphate + H+ + Octadecenoate (n-C18:1) | periplasm | - | WP_075634158.1 | -
Phosphatidylglycerol phosphate phosphatase (periplasm, n-C14:0) | H2O + Phosphatidylglycerophosphate (ditetradecanoyl, n-C14:0) → Phosphatidylglycerol (ditetradecanoyl, n-C14:0) + Phosphate | periplasm | - | - | -
Phosphatidylglycerol phosphate phosphatase (periplasm, n-C14:1) | H2O + Phosphatidylglycerophosphate (ditetradec-7-enoyl, n-C14:1) → Phosphatidylglycerol (ditetradec-7-enoyl, n-C14:1) + Phosphate | periplasm | - | - | -
Phosphatidylglycerol phosphate phosphatase (periplasm, n-C16:0) | H2O + Phosphatidylglycerophosphate (dihexadecanoyl, n-C16:0) → Phosphatidylglycerol (dihexadecanoyl, n-C16:0) + Phosphate | periplasm | 3.1.3.27 | - | -
Phosphatidylglycerol phosphate phosphatase (periplasm, n-C16:1) | H2O + Phosphatidylglycerophosphate (dihexadec-9-enoyl, n-C16:1) → Phosphatidylglycerol (dihexadec-9-enoyl, n-C16:1) + Phosphate | periplasm | 3.1.3.27 | - | -
Phosphatidylglycerol phosphate phosphatase (periplasm, n-C18:0) | H2O + Phosphatidylglycerophosphate (dioctadecanoyl, n-C18:0) → Phosphatidylglycerol (dioctadecanoyl, n-C18:0) + Phosphate | periplasm | 3.1.3.27 | - | -
Phosphatidylglycerol phosphate phosphatase (periplasm, n-C18:1) | H2O + Phosphatidylglycerophosphate (dioctadec-11-enoyl, n-C18:1) → Phosphatidylglycerol (dioctadec-11-enoyl, n-C18:1) + Phosphate | periplasm | 3.1.3.27 | - | -
Phospholipase A2 (phosphatidylethanolamine, n-C12:0) (periplasm) | H2O + Phosphatidylethanolamine (didodecanoyl, n-C12:0) → 1-Acyl-sn-glycero-3-phosphoethanolamine (n-C12:0) + Dodecanoate (n-C12:0) + H+ | periplasm | - | - | -
Lysophospholipase L1 (2-acylglycerophosphoethanolamine, n-C12:0) (periplasm) | 1-Acyl-sn-glycero-3-phosphoethanolamine (n-C12:0) + H2O → Dodecanoate (n-C12:0) + Sn-Glycero-3-phosphoethanolamine + H+ | periplasm | - | WP_075634158.1 | -
Phospholipase A2 (phosphatidylethanolamine, n-C14:0) (periplasm) | H2O + Phosphatidylethanolamine (ditetradecanoyl, n-C14:0) → 1-Acyl-sn-glycero-3-phosphoethanolamine (n-C14:0) + H+ + Tetradecanoate (n-C14:0) | periplasm | - | - | -
Lysophospholipase L1 (2-acylglycerophosphoethanolamine, n-C14:0) (periplasm) | 1-Acyl-sn-glycero-3-phosphoethanolamine (n-C14:0) + H2O → Sn-Glycero-3-phosphoethanolamine + H+ + Tetradecanoate (n-C14:0) | periplasm | - | WP_075634158.1 | -
Phospholipase A2 (phosphatidylethanolamine, n-C14:1) (periplasm) | H2O + Phosphatidylethanolamine (ditetradec-7-enoyl, n-C14:1) → 1-Acyl-sn-glycero-3-phosphoethanolamine (n-C14:1) + H+ + Tetradecenoate (n-C14:1) | periplasm | - | - | -
Lysophospholipase L1 (2-acylglycerophosphoethanolamine, n-C14:1) (periplasm) | 1-Acyl-sn-glycero-3-phosphoethanolamine (n-C14:1) + H2O → Sn-Glycero-3-phosphoethanolamine + H+ + Tetradecenoate (n-C14:1) | periplasm | - | WP_075634158.1 | -
Phospholipase A2 (phosphatidylethanolamine, n-C16:0) (periplasm) | H2O + Phosphatidylethanolamine (dihexadecanoyl, n-C16:0) → 1-Acyl-sn-glycero-3-phosphoethanolamine (n-C16:0) + H+ + Hexadecanoate (n-C16:0) | periplasm | - | - | -
Lysophospholipase L1 (2-acylglycerophosphoethanolamine, n-C16:0) (periplasm) | 1-Acyl-sn-glycero-3-phosphoethanolamine (n-C16:0) + H2O → Sn-Glycero-3-phosphoethanolamine + H+ + Hexadecanoate (n-C16:0) | periplasm | - | WP_075634158.1 | -
Phospholipase A2 (phosphatidylethanolamine, n-C16:1) (periplasm) | H2O + Phosphatidylethanolamine (dihexadec-9enoyl, n-C16:1) → 1-Acyl-sn-glycero-3-phosphoethanolamine (n-C16:1) + H+ + Hexadecenoate (n-C16:1) | periplasm | - | - | -
Lysophospholipase L1 (2-acylglycerophosphoethanolamine, n-C16:1) (periplasm) | 1-Acyl-sn-glycero-3-phosphoethanolamine (n-C16:1) + H2O → Sn-Glycero-3-phosphoethanolamine + H+ + Hexadecenoate (n-C16:1) | periplasm | - | WP_075634158.1 | -
Phospholipase A2 (phosphatidylethanolamine, n-C18:0) (periplasm) | H2O + Phosphatidylethanolamine (dioctadecanoyl, n-C18:0) → 1-Acyl-sn-glycero-3-phosphoethanolamine (n-C18:0) + H+ + Octadecanoate (n-C18:0) | periplasm | - | - | -
Lysophospholipase L1 (2-acylglycerophosphoethanolamine, n-C18:0) (periplasm) | 1-Acyl-sn-glycero-3-phosphoethanolamine (n-C18:0) + H2O → Sn-Glycero-3-phosphoethanolamine + H+ + Octadecanoate (n-C18:0) | periplasm | - | WP_075634158.1 | -
Phospholipase A2 (phosphatidylethanolamine, n-C18:1) (periplasm) | H2O + Phosphatidylethanolamine (dioctadec-11-enoyl, n-C18:1) → 1-Acyl-sn-glycero-3-phosphoethanolamine (n-C18:1) + H+ + Octadecenoate (n-C18:1) | periplasm | - | - | -
Lysophospholipase L1 (2-acylglycerophosphoethanolamine, n-C18:1) (periplasm) | 1-Acyl-sn-glycero-3-phosphoethanolamine (n-C18:1) + H2O → Sn-Glycero-3-phosphoethanolamine + H+ + Octadecenoate (n-C18:1) | periplasm | - | WP_075634158.1 | -

Subsystem: Glycerophospholipid metabolism